EMBL GEMs Paenibacillus alvei DSM 29: Tyrosine, Tryptophan, and Phenylalanine Metabolism
Organism: Paenibacillus alvei DSM 29
20 reactions and 25 genes.
The model file names no subsystems; reactions are grouped by the subsystem or pathway that their identifiers have in BiGG, VMH, KEGG or MetaCyc, so a group may be only a fragment of its pathway.

- D-Erythrose 4-phosphate + H2O + Phosphoenolpyruvate → 2-Dehydro-3-deoxy-D-arabino-heptonate 7-phosphate + Phosphate in the cytosol. 3-deoxy-D-arabino-heptulosonate 7-phosphate synthetase (EC 2.5.1.54), encoded by aroF.
- 2-Dehydro-3-deoxy-D-arabino-heptonate 7-phosphate → 3-Dehydroquinate + Phosphate in the cytosol. 3-dehydroquinate synthase (EC 4.2.3.4), encoded by aroB.
- 3-Dehydroquinate → 3-Dehydroshikimate + H2O in the cytosol. 3-dehydroquinate dehydratase, irreversible (EC 4.2.1.10), encoded by aroQ.
- 3-Dehydroshikimate + H+ + NADPH ⇌ NADP+ + Shikimate in the cytosol. Shikimate dehydrogenase (EC 1.1.1.282), encoded by aroE.
- ATP + Shikimate → ADP + H+ + Shikimate 5-phosphate in the cytosol. Shikimate kinase (EC 2.7.1.71), encoded by OB446_RS61815.
- Phosphoenolpyruvate + Shikimate 5-phosphate ⇌ 5-O-(1-Carboxyvinyl)-3-phosphoshikimate + Phosphate in the cytosol. 3-phosphoshikimate 1-carboxyvinyltransferase (EC 2.5.1.19), encoded by aroA.
- 5-O-(1-Carboxyvinyl)-3-phosphoshikimate → Chorismate + Phosphate in the cytosol. Chorismate synthase (EC 4.2.3.5), encoded by aroC.
- Chorismate + L-Glutamine → Anthranilate + L-Glutamate + H+ + Pyruvate in the cytosol. Anthranilate synthase (EC 4.1.3.27), encoded by WP_005545587.1 or (WP_005545587.1 and trpE).
- Anthranilate + 5-Phospho-alpha-D-ribose 1-diphosphate → Diphosphate + N-(5-Phospho-D-ribosyl)anthranilate in the cytosol. Anthranilate phosphoribosyltransferase (EC 2.4.2.18), encoded by WP_005545587.1 or WP_040735834.1.
- N-(5-Phospho-D-ribosyl)anthranilate → 1-(2-Carboxyphenylamino)-1-deoxy-D-ribulose 5-phosphate in the cytosol. Phosphoribosylanthranilate isomerase (irreversible) (EC 5.3.1.24), encoded by OB446_RS44770.
- 1-(2-Carboxyphenylamino)-1-deoxy-D-ribulose 5-phosphate + H+ → C'-(3-Indolyl)-glycerol 3-phosphate + CO2 + H2O in the cytosol. Indole-3-glycerol-phosphate synthase (EC 4.1.1.48), encoded by trpC.
- C'-(3-Indolyl)-glycerol 3-phosphate + L-Serine → Glyceraldehyde 3-phosphate + H2O + L-Tryptophan in the cytosol. Tryptophan synthase (indoleglycerol phosphate) (EC 4.2.1.20), encoded by trpB and trpA.
- C'-(3-Indolyl)-glycerol 3-phosphate → Glyceraldehyde 3-phosphate + Indole in the cytosol. Tryptophan synthase (indoleglycerol phosphate) (EC 4.2.1.20), encoded by trpA.
- Indole + L-Serine → H2O + L-Tryptophan in the cytosol. Tryptophan synthase (indole) (EC 4.2.1.20), encoded by trpB.
- 2-Oxoglutarate + L-Phenylalanine ⇌ L-Glutamate + Phenylpyruvate in the cytosol. Phenylalanine transaminase (EC 2.6.1.9), encoded by WP_005543735.1 or hisH or hisC or OB446_RS61630 or OB446_RS45685 or OB446_RS50005 or OB446_RS57545.
- 2-Oxoglutarate + L-Tyrosine ⇌ 3-(4-Hydroxyphenyl)pyruvate + L-Glutamate in the cytosol. Tyrosine transaminase (EC 2.6.1.1, 2.6.1.5, 2.6.1.57), encoded by WP_005543735.1 or hisH or hisC or OB446_RS61630 or OB446_RS45685 or OB446_RS50005.
- 3-(4-Hydroxyphenyl)pyruvate + CoA + Ferredoxin (oxidized form 4:2) ⇌ CO2 + H+ + 4 Hydroxyphenylacetyl CoA C29H42N7O18P3S + Ferredoxin (reduced form 4:2) in the cytosol. Indolepyruvate ferredoxin oxidoreductase (hydroxyphenylpyvurate), no gene assigned.
- Chorismate → Prephenate in the cytosol. Chorismate mutase (EC 5.4.99.5), encoded by aroH or OB446_RS59715 or aroF.
- NAD+ + Prephenate → 3-(4-Hydroxyphenyl)pyruvate + CO2 + NADH in the cytosol. Prephenate dehydrogenase (EC 1.3.1.12), encoded by OB446_RS44790.
- H+ + Prephenate → CO2 + H2O + Phenylpyruvate in the cytosol. Prephenate dehydratase (EC 4.2.1.91), encoded by pheA.